Glyoxylate Metabolism in an organism or community that the file does not name
Subsystem of E. coli iJR904 (bioasp/meneco-pp), a genome-scale metabolic model of an organism or community that the file does not name. It holds 3 reactions.
The model file names no subsystems; reactions are grouped by the subsystem or pathway that their identifiers have in BiGG, VMH, KEGG or MetaCyc, so a group may be only a fragment of its pathway.

- 2 Glyoxylate + H+ -> CO2 + 2-Hydroxy-3-oxopropanoate in the cytosol. Glyoxalate carboligase (EC 4.1.1.47), no gene assigned.
- ATP C10H12N5O13P3 + (R)-Glycerate -> ADP C10H12N5O10P2 + H+ + 3-Phospho-D-glycerate in the cytosol. Glycerate kinase (EC 2.7.1.31), no gene assigned.
- Glyoxylate + H+ + NADPH -> NADP+ + Glycolate C2H3O3 in the cytosol. Glycolate dehydrogenase (NADP) (EC 1.1.1.79), no gene assigned.